Cardiolipin Biosynthesis CL(20:4(5Z,8Z,11Z,14Z)/18:0/18:4(6Z,9Z,12Z,15Z)/18:2(9Z,12Z)) (SMP0238620)

Organism: Homo sapiens
Category: Metabolite Pathway / Metabolic

Description
Cardiolipin (CL) is an important component of the inner mitochondrial membrane where it constitutes about 20% of the total lipid composition. It is essential for the optimal function of numerous enzymes that are involved in mitochondrial energy metabolism (Wikipedia). Cardiolipin biosynthesis occurs mainly in the mitochondria, but there also exists an alternative synthesis route for CDP-diacylglycerol that takes place in the endoplasmic reticulum. This second route may supplement this pathway. All membrane-localized enzymes are coloured dark green in the image. First, dihydroxyacetone phosphate (or glycerone phosphate) from glycolysis is used by the cytosolic enzyme glycerol-3-phosphate dehydrogenase [NAD(+)] to synthesize sn-glycerol 3-phosphate. Second, the mitochondrial outer membrane enzyme glycerol-3-phosphate acyltransferase esterifies an acyl-group to the sn-1 position of sn-glycerol 3-phosphate to form 1-acyl-sn-glycerol 3-phosphate (lysophosphatidic acid or LPA). Third, the enzyme 1-acyl-sn-glycerol-3-phosphate acyltransferase converts LPA into phosphatidic acid (PA or 1,2-diacyl-sn-glycerol 3-phosphate) by esterifying an acyl-group to the sn-2 position of the glycerol backbone. PA is then transferred to the inner mitochondrial membrane to continue cardiolipin synthesis. Fourth, magnesium-dependent phosphatidate cytidylyltransferase catalyzes the conversion of PA into CDP-diacylglycerol. Fifth, CDP-diacylglycerol--glycerol-3-phosphate 3-phosphatidyltransferase synthesizes phosphatidylglycerophosphate (PGP). Sixth, phosphatidylglycerophosphatase and protein-tyrosine phosphatase dephosphorylates PGP to form phosphatidylglycerol (PG). Last, cardiolipin synthase catalyzes the synthesis of cardiolipin by transferring a phosphatidyl group from a second CDP-diacylglycerol to PG. It requires a divalent metal cation cofactor.

Proteins
Glycerol-3-phosphate dehydrogenase [NAD(+)], cytoplasmic (GPD1, P21695); 1-Acyl-sn-glycerol-3-phosphate acyltransferase epsilon (AGPAT5, Q9NUQ2); Phosphatidate cytidylyltransferase 2 (CDS2, O95674); CDP-diacylglycerol--glycerol-3-phosphate 3-phosphatidyltransferase, mitochondrial (PGS1, Q32NB8); Phosphatidylglycerophosphatase and protein-tyrosine phosphatase 1 (PTPMT1, Q8WUK0); Cardiolipin synthase (CRLS1, Q9UJA2); Glycerol-3-phosphate acyltransferase

Genes in the diagram
GPAM

Metabolites
Arachidonyl-CoA; CDP-DG(20:4(5Z,8Z,11Z,14Z)/18:0); Coenzyme A; Cytidine monophosphate; Cytidine triphosphate; Dihydroxyacetone phosphate; Glycerol 3-phosphate; Hydrogen Ion; LysoPA(20:4(5Z,8Z,11Z,14Z)/0:0); NAD; NADH; PA(20:4(5Z,8Z,11Z,14Z)/18:0); PG(16:0/16:0); PGP(20:4(5Z,8Z,11Z,14Z)/18:0); Phosphate; Pyrophosphate; Stearoyl-CoA; Water

Reactions among these elements
1. Dihydroxyacetone phosphate + NADH => Glycerol 3-phosphate + NAD; catalyst: Glycerol-3-phosphate dehydrogenase [NAD(+)], cytoplasmic (GPD1)
2. Arachidonyl-CoA + Glycerol 3-phosphate => Coenzyme A + LysoPA(20:4(5Z,8Z,11Z,14Z)/0:0); catalyst: Glycerol-3-phosphate acyltransferase (GPAM)
3. LysoPA(20:4(5Z,8Z,11Z,14Z)/0:0) + Stearoyl-CoA => PA(20:4(5Z,8Z,11Z,14Z)/18:0) + Coenzyme A; catalyst: 1-Acyl-sn-glycerol-3-phosphate acyltransferase epsilon (AGPAT5)
4. Cytidine triphosphate + PA(20:4(5Z,8Z,11Z,14Z)/18:0) => Pyrophosphate + CDP-DG(20:4(5Z,8Z,11Z,14Z)/18:0); catalyst: Phosphatidate cytidylyltransferase 2 (CDS2)
5. CDP-DG(20:4(5Z,8Z,11Z,14Z)/18:0) + Glycerol 3-phosphate => PGP(20:4(5Z,8Z,11Z,14Z)/18:0) + Cytidine monophosphate; catalyst: CDP-diacylglycerol--glycerol-3-phosphate 3-phosphatidyltransferase, mitochondrial (PGS1)

References
PMID 16678169, PMID 21173190, PMID 22409430, PMID 18238778, PMID 16460752, PMID 24549054, PMID 7772607, PMID 14702039, PMID 17974005